One subsystem of Model Exported from COBRA Toolbox (hongzhonglu/yeast_GEM_multi_omics_analysis), a genome-scale metabolic model of Saccharomyces cerevisiae S288C: 18 reactions and 10 genes.

1. 2-aceto-2-hydroxybutanoate synthase
   2-oxobutanoate + H+ + pyruvate → (S)-2-acetyl-2-hydroxybutanoate + CO2  (cytoplasm)
   Genes: (ILV6 [YCL009C] and ILV2 [YMR108W]) or ILV2 [YMR108W]

2. ketol-acid reductoisomerase (2-aceto-2-hydroxybutanoate)
   (S)-2-acetyl-2-hydroxybutanoate + H+ + NADPH → (2R,3R)-2,3-dihydroxy-3-methylpentanoate + NADP(+)  (cytoplasm)
   Genes: ILV5 [YLR355C]

3. dihydroxy-acid dehydratase (2,3-dihydroxy-3-methylpentanoate)
   (2R,3R)-2,3-dihydroxy-3-methylpentanoate → (S)-3-methyl-2-oxopentanoate + H2O  (cytoplasm)
   Genes: ILV3 [YJR016C]

4. 2-oxo-4-methyl-3-carboxypentanoate decarboxylation
   (2S)-2-isopropyl-3-oxosuccinate + H+ → 4-methyl-2-oxopentanoate + CO2  (cytoplasm)

5. 3-isopropylmalate dehydratase
   (2R,3S)-3-isopropylmalate ⇌ 2-isopropylmaleic acid + H2O  (cytoplasm)
   Genes: LEU1 [YGL009C]

6. 2-isopropylmalate hydratase
   2-isopropylmaleic acid + H2O ⇌ 2-isopropylmalate  (cytoplasm)
   Genes: LEU1 [YGL009C]

7. 3-isopropylmalate dehydrogenase
   (2R,3S)-3-isopropylmalate + NAD → (2S)-2-isopropyl-3-oxosuccinate + H+ + NADH  (cytoplasm)
   Genes: LEU2 [YCL018W]

8. 2-oxo-4-methyl-3-carboxypentanoate decarboxylation
   (2S)-2-isopropyl-3-oxosuccinate + H+ → 4-methyl-2-oxopentanoate + CO2  (cytoplasm)

9. leucine transaminase
   2-oxoglutarate + L-leucine ⇌ 4-methyl-2-oxopentanoate + L-glutamate  (cytoplasm)
   Genes: BAT2 [YJR148W]

10. isoleucine transaminase
   2-oxoglutarate + L-isoleucine ⇌ (S)-3-methyl-2-oxopentanoate + L-glutamate  (cytoplasm)
   Genes: BAT2 [YJR148W]

11. valine transaminase
   2-oxoglutarate + L-valine ⇌ 3-methyl-2-oxobutanoate + L-glutamate  (cytoplasm)
   Genes: BAT2 [YJR148W]

12. acetolactate synthase
   H+ + 2 pyruvate → 2-acetyllactic acid + CO2  (cytoplasm)
   Genes: (ILV6 [YCL009C] and ILV2 [YMR108W]) or ILV2 [YMR108W]

13. acetohydroxy acid isomeroreductase
   2-acetyllactic acid + H+ + NADPH → (R)-2,3-dihydroxy-3-methylbutanoate + NADP(+)  (cytoplasm)
   Genes: ILV5 [YLR355C]

14. dihydroxy-acid dehydratase (2,3-dihydroxy-3-methylbutanoate)
   (R)-2,3-dihydroxy-3-methylbutanoate → 3-methyl-2-oxobutanoate + H2O  (cytoplasm)
   Genes: ILV3 [YJR016C]

15. 2-isopropylmalate synthase
   3-methyl-2-oxobutanoate + acetyl-CoA + H2O → 2-isopropylmalate + CoA + H+  (cytoplasm)
   Genes: LEU4 [YNL104C]

16. valine transaminase, mitochondiral
   2-oxoglutarate + L-valine ⇌ 3-methyl-2-oxobutanoate + L-glutamate  (cytoplasm)
   Genes: BAT1 [YHR208W]

17. (S)-Methylmalonate semialdehyde:NAD+ oxidoreductase
   H2O + NAD + (S)-Methylmalonate semialdehyde ⇌ 2 H+ + NADH + Methylmalonate  (cytoplasm)
   Genes: HFD1 [YMR110C]
   Note: added after new annotation (PR #142)

18. (2R,3S)-3-methylmalate:NAD+ oxidoreductase
   NAD + (2R,3S)-3-methylmalate → 2-oxobutanoate + CO2 + NADH  (cytoplasm)
   Note: metabolites observed in metabolomics data (PR #156)

Subsystem: Valine, leucine and isoleucine metabolism